One subsystem of AGORA2 Campylobacter coli 1957, a genome-scale metabolic model of Campylobacter coli 1957, version 2.01: 4 reactions and 2 genes.

- Coniferaldehyde + H2O + NADP+ ⇌ Ferulate + 2 H+ + NADPH in the cytosol. Coniferyl aldehyde:NADP oxidoreductase, encoded by WP_002810587.1 or CCO65_RS08380.
- Coniferaldehyde + H2O + NAD+ ⇌ Ferulate + 2 H+ + NADH in the cytosol. Coniferyl aldehyde:NAD oxidoreductase, encoded by CCO65_RS08380 or WP_002810587.1.
- H2O + NADP+ + Sinapaldehyde ⇌ 2 H+ + NADPH + Sinapate in the cytosol. sinapoyl aldehyde:NADP oxidoreductase, encoded by CCO65_RS08380 or WP_002810587.1.
- H2O + NAD+ + Sinapaldehyde ⇌ 2 H+ + NADH + Sinapate in the cytosol. sinapoyl aldehyde:NAD oxidoreductase, encoded by WP_002810587.1 or CCO65_RS08380.

Genes: WP_002810587.1, CCO65_RS08380

Subsystem: Phenylpropanoid biosynthesis